Valine, leucine and isoleucine degradation in Paramagnetospirillum magneticum
Subsystem of Magnetospirillum magneticum AMB-1 (ModelSEED/ProjectNotebooks), a genome-scale metabolic model of Paramagnetospirillum magneticum. It holds 11 reactions and 24 genes.
The model file names no subsystems; reactions are grouped by the subsystem or pathway that their identifiers have in BiGG, VMH, KEGG or MetaCyc, so a group may be only a fragment of its pathway.

1. L-Valine:2-oxoglutarate aminotransferase, EC 2.6.1.42, 2.6.1.6
   L-Valine + 2-Oxoglutarate <-> 3-Methyl-2-oxobutanoate + L-Glutamate  (cytosol)
   Genes: peg_521

2. L-Leucine:2-oxoglutarate aminotransferase, EC 2.6.1.42, 2.6.1.6, 2.6.1.67
   2-Oxoglutarate + L-Leucine <-> 4MOP + L-Glutamate  (cytosol)
   Genes: peg_521

3. L-Isoleucine:2-oxoglutarate aminotransferase, EC 2.6.1.42
   2-Oxoglutarate + L-Isoleucine <-> 3MOP + L-Glutamate  (cytosol)
   Genes: peg_521

4. (2S,3S)-3-hydroxy-2-methylbutanoyl-CoA:NAD+ oxidoreductase, EC 1.1.1.178, 1.1.1.35
   NAD + 2-methyl-3-hydroxy-butyryl-CoA <-> 2-Methylacetoacetyl-CoA + H+ + NADH  (cytosol)
   Genes: peg_2672 or peg_2295

5. Propanoyl-CoA:acetyl-CoA C-acyltransferase, EC 2.3.1.16, 2.3.1.9
   Acetyl-CoA + Propionyl-CoA <-> 2-Methylacetoacetyl-CoA + CoA  (cytosol)
   Genes: peg_788

6. (2S,3S)-3-Hydroxy-2-methylbutanoyl-CoA hydro-liase, EC 4.2.1.17
   2-methyl-3-hydroxy-butyryl-CoA <-> H2O + Tiglyl-CoA  (cytosol)
   Genes: peg_2672 or peg_2288 or peg_2290 or peg_1875 or peg_1874 or peg_1172 or peg_1969 or peg_599 or peg_797 or peg_3713

7. (S)-3-Hydroxyisobutyryl-CoA hydro-lyase, EC 4.2.1.17
   H2O + Methacrylyl-CoA <-> (S)-3-Hydroxyisobutyryl-CoA  (cytosol)
   Genes: peg_2672 or peg_2296 or peg_3225 or peg_2288 or peg_2290 or peg_1172 or peg_2260 or peg_599 or peg_797 or peg_1875 or peg_1874 or peg_1969 or peg_3713

8. (R)-2-Methyl-3-oxopropanoyl-CoA CoA-carbonylmutase, EC 5.4.99.2
   (R)-2-Methyl-3-oxopropanoyl-CoA_C25H36N7O19P3S <-> Succinyl-CoA  (cytosol)
   Genes: peg_309 or peg_3810 or peg_3811

9. 3-Methylbutanoyl-CoA:(acceptor) 2,3-oxidoreductase, EC 1.3.8.4, 1.3.99.10, 1.3.99.3
   Isovaleryl-CoA + FAD <-> Dimethylacryloyl-CoA + FADH2  (cytosol)
   Genes: peg_635

10. 3-Methylcrotonoyl-CoA:carbon-dioxide ligase (ADP-forming), EC 6.4.1.4
   Dimethylacryloyl-CoA + ATP + H2CO3 <-> ADP + Phosphate + H+ + 3-Methylglutaconyl-CoA  (cytosol)
   Genes: peg_632 and peg_634

11. (S)-3-Hydroxy-3-methylglutaryl-CoA hydro-lyase, EC 4.2.1.18
   HMG-CoA <-> H2O + 3-Methylglutaconyl-CoA  (cytosol)
   Genes: peg_633 or peg_667

Genes: peg_521, peg_2672, peg_2295, peg_2288, peg_2290, peg_1875, peg_1874, peg_1172, peg_1969, peg_599, peg_797, peg_3713, peg_2296, peg_3225, peg_2260, peg_309, peg_3810, peg_3811, peg_788, peg_635, peg_633, peg_667, peg_632, peg_634